Glycolysis / Gluconeogenesis in Lentilactobacillus parabuchneri
Subsystem of Lactobacillus parabuchneri strain FAM23281 (Tjmoutinho/Lactobacillus), a genome-scale metabolic model of Lentilactobacillus parabuchneri. It holds 20 reactions and 28 genes.
The model file names no subsystems; reactions are grouped by the subsystem or pathway that their identifiers have in BiGG, VMH, KEGG or MetaCyc, so a group may be only a fragment of its pathway.

1. ITP:oxaloacetate carboxy-lyase (adding ITP; phosphoenolpyruvate-forming) (rxn00519_c), EC 4.1.1.32
   Oxaloacetate + ITP <-> CO2 + Phosphoenolpyruvate + IDP  (cytosol)
   Genes: 152331__SBML_DOT!SBML_DOT__peg_._2129

2. ATP:pyruvate 2-O-phosphotransferase (rxn00148_c), EC 2.7.1.40
   ATP + Pyruvate <-> ADP + Phosphoenolpyruvate + H+  (cytosol)
   Genes: 152331__SBML_DOT!SBML_DOT__peg_._2235

3. 2-phospho-D-glycerate hydro-lyase (phosphoenolpyruvate-forming) (rxn00459_c), EC 4.2.1.11
   2-Phospho-D-glycerate <-> H2O + Phosphoenolpyruvate  (cytosol)
   Genes: 152331__SBML_DOT!SBML_DOT__peg_._1955

4. Salicin 6-phosphate glucohydrolase (rxn03482_c), EC 3.2.1.86
   H2O + Salicin-6P -> beta-D-Glucose 6-phosphate + Saligenin  (cytosol)
   Genes: 152331__SBML_DOT!SBML_DOT__peg_._2388 or 152331__SBML_DOT!SBML_DOT__peg_._2388

5. beta-D-Glucose 6-phosphate ketol-isomerase (rxn02380_c), EC 5.3.1.9
   beta-D-Glucose 6-phosphate <-> D-fructose-6-phosphate  (cytosol)
   Genes: 152331__SBML_DOT!SBML_DOT__peg_._1073

6. ATP:beta-D-glucose 6-phosphotransferase (rxn01169_c), EC 2.7.1.1, 2.7.1.2
   ATP + beta-D-Glucose <-> ADP + H+ + beta-D-Glucose 6-phosphate  (cytosol)
   Genes: 152331__SBML_DOT!SBML_DOT__peg_._2098

7. alpha-D-Glucose 6-phosphate ketol-isomerase (rxn01977_c), EC 5.1.3.15, 5.3.1.9
   D-glucose-6-phosphate <-> beta-D-Glucose 6-phosphate  (cytosol)
   Genes: 152331__SBML_DOT!SBML_DOT__peg_._1073

8. D-Glyceraldehyde-3-phosphate:NAD+ oxidoreductase(phosphorylating) (rxn00781_c), EC 1.2.1.12, 1.2.1.59
   NAD + Phosphate + Glyceraldehyde3-phosphate <-> NADH + H+ + 1,3-Bisphospho-D-glycerate  (cytosol)
   Genes: 152331__SBML_DOT!SBML_DOT__peg_._1250 or 152331__SBML_DOT!SBML_DOT__peg_._1952

9. ATP:3-phospho-D-glycerate 1-phosphotransferase (rxn01100_c), EC 2.7.2.3
   ATP + 3-Phosphoglycerate <-> ADP + 1,3-Bisphospho-D-glycerate  (cytosol)
   Genes: 152331__SBML_DOT!SBML_DOT__peg_._1953

10. GTP:oxaloacetate carboxy-lyase (adding GTP;phosphoenolpyruvate-forming) (rxn00305_c), EC 4.1.1.32
   Oxaloacetate + GTP -> CO2 + GDP + Phosphoenolpyruvate  (cytosol)
   Genes: 152331__SBML_DOT!SBML_DOT__peg_._2129

11. (S)-Lactate:NAD+ oxidoreductase (rxn00499_c), EC 1.1.1.27
   NAD + L-Lactate <-> NADH + Pyruvate + H+  (cytosol)
   Genes: (152331__SBML_DOT!SBML_DOT__peg_._1765 or 152331__SBML_DOT!SBML_DOT__peg_._677 or 152331__SBML_DOT!SBML_DOT__peg_._680) or (152331__SBML_DOT!SBML_DOT__peg_._1765 or 152331__SBML_DOT!SBML_DOT__peg_._677 or 152331__SBML_DOT!SBML_DOT__peg_._680)

12. pyruvate:thiamin diphosphate acetaldehydetransferase (decarboxylating) (rxn00011_c), EC 1.2.4.1, 2.2.1.6, 4.1.1.1
   Pyruvate + TPP + H+ -> CO2 + 2-Hydroxyethyl-ThPP  (cytosol)
   Genes: 152331__SBML_DOT!SBML_DOT__peg_._898 or (152331__SBML_DOT!SBML_DOT__peg_._218 and 152331__SBML_DOT!SBML_DOT__peg_._219)

13. 2-(alpha-Hydroxyethyl)thiamine diphosphate:lipoamide (rxn02342_c), EC 1.2.4.1
   Lipoamide + 2-Hydroxyethyl-ThPP <-> TPP + S-Acetyldihydrolipoamide  (cytosol)
   Genes: 152331__SBML_DOT!SBML_DOT__peg_._218 and 152331__SBML_DOT!SBML_DOT__peg_._219

14. acetyl-CoA:enzyme N6-(dihydrolipoyl)lysine S-acetyltransferase (rxn01871_c), EC 2.3.1.12
   Acetyl-CoA + Dihydrolipoamide <-> CoA + S-Acetyldihydrolipoamide  (cytosol)
   Genes: 152331__SBML_DOT!SBML_DOT__peg_._217

15. D-glyceraldehyde-3-phosphate aldose-ketose-isomerase (rxn00747_c), EC 5.3.1.1
   Glyceraldehyde3-phosphate <-> Glycerone-phosphate  (cytosol)
   Genes: 152331__SBML_DOT!SBML_DOT__peg_._1954

16. D-Glucose-1-phosphate:D-glucose-1-phosphate 6-phosphotransferase (rxn00705_c), EC 2.7.1.41
   2 H+ + 2 Glucose-1-phosphate <-> D-Glucose + alpha-D-glucose-1,6-biphosphate  (cytosol)
   Genes: 152331__SBML_DOT!SBML_DOT__peg_._315

17. Arbutin 6-phosphate glucohydrolase (rxn03481_c), EC 3.2.1.86
   H2O + Arbutin-6P -> Quinol + beta-D-Glucose 6-phosphate  (cytosol)
   Genes: 152331__SBML_DOT!SBML_DOT__peg_._2388 or 152331__SBML_DOT!SBML_DOT__peg_._2388

18. 2-Phospho-D-glycerate 2,3-phosphomutase (rxn01106_c), EC 5.4.2.1, 5.4.2.11, 5.4.2.12
   2-Phospho-D-glycerate <-> 3-Phosphoglycerate  (cytosol)
   Genes: 152331__SBML_DOT!SBML_DOT__peg_._1868 or 152331__SBML_DOT!SBML_DOT__peg_._348

19. Ethanol:NAD+ oxidoreductase (rxn00543_c), EC 1.1.1.1, 1.1.1.71
   NAD + Ethanol <-> NADH + H+ + Acetaldehyde  (cytosol)
   Genes: (152331__SBML_DOT!SBML_DOT__peg_._1180 or 152331__SBML_DOT!SBML_DOT__peg_._145 or 152331__SBML_DOT!SBML_DOT__peg_._1552 or 152331__SBML_DOT!SBML_DOT__peg_._1948 or 152331__SBML_DOT!SBML_DOT__peg_._2077) or (152331__SBML_DOT!SBML_DOT__peg_._1180 or 152331__SBML_DOT!SBML_DOT__peg_._145 or 152331__SBML_DOT!SBML_DOT__peg_._1552 or 152331__SBML_DOT!SBML_DOT__peg_._1948 or 152331__SBML_DOT!SBML_DOT__peg_._2077)

20. alpha-D-Glucose 1-phosphate 1,6-phosphomutase (rxn00704_c), EC 5.4.2.2, 5.4.2.5
   Glucose-1-phosphate <-> D-glucose-6-phosphate  (cytosol)
   Genes: 152331__SBML_DOT!SBML_DOT__peg_._1258 or (152331__SBML_DOT!SBML_DOT__peg_._1782 or 152331__SBML_DOT!SBML_DOT__peg_._2013)

Genes: 152331__SBML_DOT!SBML_DOT__peg_._218, 152331__SBML_DOT!SBML_DOT__peg_._219, 152331__SBML_DOT!SBML_DOT__peg_._2129, 152331__SBML_DOT!SBML_DOT__peg_._2235, 152331__SBML_DOT!SBML_DOT__peg_._2388, 152331__SBML_DOT!SBML_DOT__peg_._1250, 152331__SBML_DOT!SBML_DOT__peg_._1952, 152331__SBML_DOT!SBML_DOT__peg_._1073, 152331__SBML_DOT!SBML_DOT__peg_._1765, 152331__SBML_DOT!SBML_DOT__peg_._677, 152331__SBML_DOT!SBML_DOT__peg_._680, 152331__SBML_DOT!SBML_DOT__peg_._1954, 152331__SBML_DOT!SBML_DOT__peg_._217, 152331__SBML_DOT!SBML_DOT__peg_._2098, 152331__SBML_DOT!SBML_DOT__peg_._315, 152331__SBML_DOT!SBML_DOT__peg_._1953, 152331__SBML_DOT!SBML_DOT__peg_._1868, 152331__SBML_DOT!SBML_DOT__peg_._348, 152331__SBML_DOT!SBML_DOT__peg_._1180, 152331__SBML_DOT!SBML_DOT__peg_._145, 152331__SBML_DOT!SBML_DOT__peg_._1552, 152331__SBML_DOT!SBML_DOT__peg_._1948, 152331__SBML_DOT!SBML_DOT__peg_._2077, 152331__SBML_DOT!SBML_DOT__peg_._898, 152331__SBML_DOT!SBML_DOT__peg_._1955, 152331__SBML_DOT!SBML_DOT__peg_._1258, 152331__SBML_DOT!SBML_DOT__peg_._1782, 152331__SBML_DOT!SBML_DOT__peg_._2013